Pyrimidine synthesis in Aliivibrio salmonicida
Subsystem of Aliivibrio_salmonicida_A_A32_bc76_testmultiplegenomes (TheMEMOLab/SalmonMicrobialGenomeAtlas_SMGA), a genome-scale metabolic model of Aliivibrio salmonicida. It holds 22 reactions and 10 genes.

- 2 ATP + L-glutamine + Water + Bicarbonate => 2 ADP + Carbamoyl phosphate + L-glutamate + 2 proton + hydrogenphosphate in the cytosol. Carbamoyl-Phosphate Synthase (Glutamine-Hydrolysing) (EC 6.3.5.5), encoded by Aliivibrio_salmonicida_A_A32_bc76__testmultiplegenomes.RAST.CDS.467 and Aliivibrio_salmonicida_A_A32_bc76__testmultiplegenomes.RAST.CDS.466.
- L-aspartate + Carbamoyl phosphate => N-Carbamoyl-L-aspartate + proton + hydrogenphosphate in the cytosol. aspartate carbamoyltransferase (EC 2.1.3.2), encoded by Aliivibrio_salmonicida_A_A32_bc76__testmultiplegenomes.RAST.CDS.390 or Aliivibrio_salmonicida_A_A32_bc76__testmultiplegenomes.RAST.CDS.389.
- (S)-dihydroorotate + Water <=> N-Carbamoyl-L-aspartate + proton in the cytosol. Dihydroorotase (EC 3.5.2.3), encoded by Aliivibrio_salmonicida_A_A32_bc76__testmultiplegenomes.RAST.CDS.3526.
- ATP + L-glutamine + Water + UTP => ADP + CTP + L-glutamate + 2 proton + hydrogenphosphate in the cytosol. CTP Synthase (Glutamine) (EC 6.3.4.2), encoded by Aliivibrio_salmonicida_A_A32_bc76__testmultiplegenomes.RAST.CDS.2349.
- (S)-dihydroorotate + Ubiquinone-8 => Orotate + Ubiquinol-8 in the cytosol. dihydoorotic acid dehydrogenase (quinone8), encoded by Aliivibrio_salmonicida_A_A32_bc76__testmultiplegenomes.RAST.CDS.1452.
- Orotate + 5-Phospho-alpha-D-ribose 1-diphosphate => Orotidine 5-phosphate + Diphosphate in the cytosol. Orotidine-5-phosphate pyrophosphate phosphoribosyltransferase, encoded by Aliivibrio_salmonicida_A_A32_bc76__testmultiplegenomes.RAST.CDS.102.
- proton + Orotidine 5-phosphate => Carbon dioxide + UMP in the cytosol. Orotidine-5-Phosphate Decarboxylase (EC 4.1.1.23), encoded by Aliivibrio_salmonicida_A_A32_bc76__testmultiplegenomes.RAST.CDS.2015.
- (S)-dihydroorotate + Menaquinone 8 => Menaquinol 8 + Orotate in the cytosol. dihydroorotic acid (menaquinone-8), encoded by Aliivibrio_salmonicida_A_A32_bc76__testmultiplegenomes.RAST.CDS.1452.
- ATP + Uridine => ADP + proton + UMP in the cytosol. Uridine Kinase (ATP:Uridine) (EC 2.7.1.213, 2.7.1.48), encoded by Aliivibrio_salmonicida_A_A32_bc76__testmultiplegenomes.RAST.CDS.2012.
- Cytidine + dCTP => CMP + dCDP + proton in the cytosol. cytidine kinase (dCTP:Cytidine), encoded by Aliivibrio_salmonicida_A_A32_bc76__testmultiplegenomes.RAST.CDS.2012.
- Cytidine + dUTP => CMP + dUDP + proton in the cytosol. cytidine kinase (dUTP:Cytidine), encoded by Aliivibrio_salmonicida_A_A32_bc76__testmultiplegenomes.RAST.CDS.2012.
- Cytidine + dATP => CMP + dADP + proton in the cytosol. cytidine kinase (dATP:Cytidine), encoded by Aliivibrio_salmonicida_A_A32_bc76__testmultiplegenomes.RAST.CDS.2012.
- Cytidine + dGTP => CMP + dGDP + proton in the cytosol. cytidine kinase (dGTP:Cytidine), encoded by Aliivibrio_salmonicida_A_A32_bc76__testmultiplegenomes.RAST.CDS.2012.
- Cytidine + dTTP => CMP + dTDP + proton in the cytosol. cytidine kinase (dTTP:Cytidine), encoded by Aliivibrio_salmonicida_A_A32_bc76__testmultiplegenomes.RAST.CDS.2012.
- GTP + Uridine => GDP + proton + UMP in the cytosol. uridine kinase (GTP:Uridine) (EC 2.7.1.48), encoded by Aliivibrio_salmonicida_A_A32_bc76__testmultiplegenomes.RAST.CDS.2012.
- ITP(3-) + Uridine => proton + IDP(3-) + UMP in the cytosol. uridine kinase (ITP:Uridine) (EC 2.7.1.48), encoded by Aliivibrio_salmonicida_A_A32_bc76__testmultiplegenomes.RAST.CDS.2012.
- Uridine + UTP => proton + UDP + UMP in the cytosol. uridine kinase (UTP:Uridine), encoded by Aliivibrio_salmonicida_A_A32_bc76__testmultiplegenomes.RAST.CDS.2012.
- dCTP + Uridine => dCDP + proton + UMP in the cytosol. uridine kinase (dCTP:Uridine), encoded by Aliivibrio_salmonicida_A_A32_bc76__testmultiplegenomes.RAST.CDS.2012.
- dUTP + Uridine => dUDP + proton + UMP in the cytosol. uridine kinase (dUTP:Uridine), encoded by Aliivibrio_salmonicida_A_A32_bc76__testmultiplegenomes.RAST.CDS.2012.
- dATP + Uridine => dADP + proton + UMP in the cytosol. uridine kinase (dATP:Uridine), encoded by Aliivibrio_salmonicida_A_A32_bc76__testmultiplegenomes.RAST.CDS.2012.
- dGTP + Uridine => dGDP + proton + UMP in the cytosol. uridine kinase (dGTP:Uridine), encoded by Aliivibrio_salmonicida_A_A32_bc76__testmultiplegenomes.RAST.CDS.2012.
- dTTP + Uridine => dTDP + proton + UMP in the cytosol. uridine kinase (dTTP:Uridine), encoded by Aliivibrio_salmonicida_A_A32_bc76__testmultiplegenomes.RAST.CDS.2012.